Inositol phosphate metabolism in Streptococcus pneumoniae SPAR95
Subsystem of AGORA2 Streptococcus pneumoniae SPAR95, a genome-scale metabolic model of Streptococcus pneumoniae SPAR95, version 2.01. It holds 3 reactions and 1 gene.

1. Myo-Inositol 1-Phosphatase (MI1PP), EC 3.1.3.25
   H2O + 1D-myo-inositol 1-phosphate(2-) → myo-inositol + phosphate  (cytosol)
   Genes: SPAR95_RS08160
   Rhea 27673; KEGG R01185; MetaNetX MNXR101570

2. Myo-Inositol 3-Phosphatase (MI3PP), EC 3.1.3.25
   H2O + 1D-myo-inositol 3-phosphate(2-) → myo-inositol + phosphate  (cytosol)
   Genes: SPAR95_RS08160
   Rhea 30742; KEGG R01187; MetaNetX MNXR101574

3. Myo-Inositol 4-Phosphatase (MI4PP), EC 3.1.3.25
   H2O + 1D-myo-inositol 4-phosphate(2-) → myo-inositol + phosphate  (cytosol)
   Genes: SPAR95_RS08160
   Rhea 30738; KEGG R01186; MetaNetX MNXR101579